A KEGG organism pathway
Organism: Pseudoalteromonas maricaloris SCSIO 43202 (Prokaryotes > Bacteria > other Gammaproteobacteria > Pseudoalteromonas)
Derived from the reference map by orthology, which does not show that the pathway is active here.

Reactions
  Chorismate <=> Isochorismate (R01717, EC 5.4.4.2). Catalysed by isochorismate synthase: CTT31_00795.
  Isochorismate => (2S,3S)-2,3-Dihydro-2,3-dihydroxybenzoate. Isochorismate + H2O <=> (2S,3S)-2,3-Dihydro-2,3-dihydroxybenzoate + Pyruvate (R03037, EC 3.3.2.1). Catalysed by bifunctional isochorismate lyase / aryl carrier protein: CTT31_00750.
  (2S,3S)-2,3-Dihydro-2,3-dihydroxybenzoate => 2,3-Dihydroxybenzoate. (2S,3S)-2,3-Dihydro-2,3-dihydroxybenzoate + NAD+ <=> 2,3-Dihydroxybenzoate + NADH + H+ (R01505, EC 1.3.1.28). Catalysed by 2,3-dihydro-2,3-dihydroxybenzoate dehydrogenase: CTT31_00765.
  2,3-Dihydroxybenzoate => Enterochelin. 6 ATP + 3 2,3-Dihydroxybenzoate + 3 L-Serine <=> Enterochelin + 6 AMP + 6 Diphosphate (R07644, EC 6.3.2.14). Catalysed by bifunctional isochorismate lyase / aryl carrier protein: CTT31_00750; enterobactin synthetase component D / holo-[acyl-carrier protein] synthase: CTT31_01425; 2,3-dihydroxybenzoate---[aryl-carrier protein] ligase: CTT31_00745.

Other genes on the map
  CTT31_00770: glutamate-1-semialdehyde aminotransferase [K15681]

This pathway is Biosynthesis of siderophore group nonribosomal peptides - Pseudoalteromonas maricaloris SCSIO 43202.
KEGG pathway pfli01053
Class: Metabolism > Metabolism of terpenoids and polyketides
